# De Novo Triacylglycerol Biosynthesis TG(18:4(6Z,9Z,12Z,15Z)/22:5(7Z,10Z,13Z,16Z,19Z)/22:6(4Z,7Z,10Z,13Z,16Z,19Z)) (SMP0091447, PW092467)

Organism: Rattus norvegicus
Category: Metabolic

## Summary
A triglyceride (TG, triacylglycerol, TAG, or triacylglyceride) is an ester derived from glycerol and three fatty acids. Triglycerides are the main constituents of body fat in humans and other animals, as well as vegetable fat. They are also present in the blood to enable the bidirectional transference of adipose fat and blood glucose from the liver, and are a major component of human skin oils (Wikipedia). De novo biosynthesis of triglycerides is also known as the phosphatidic acid pathway, and it is mainly associated with the liver and adipose tissue. All membrane-localized enzymes are coloured dark green in the image. First, dihydroxyacetone phosphate (or glycerone phosphate) from glycolysis is used by the cytosolic enzyme glycerol-3-phosphate dehydrogenase [NAD(+)] to synthesize sn-glycerol 3-phosphate. Second, the mitochondrial outer membrane enzyme glycerol-3-phosphate acyltransferase esterifies an acyl-group to the sn-1 position of sn-glycerol 3-phosphate to form 1-acyl-sn-glycerol 3-phosphate (lysophosphatidic acid or LPA). The next three steps are localized to the endoplasmic reticulum membrane. The enzyme 1-acyl-sn-glycerol-3-phosphate acyltransferase converts LPA into phosphatidic acid (1,2-diacyl-sn-glycerol 3-phosphate) by esterifying an acyl-group to the sn-2 position of the glycerol backbone. Next, magnesium-dependent phosphatidate phosphatase catalyzes the conversion of phosphatidic acid into diacylglycerol. Last, the enzyme diacylglycerol O-acyltransferase synthesizes triacylglycerol from diacylglycerol and a fatty acyl-CoA.

## Proteins
Glycerol-3-phosphate dehydrogenase [NAD(+)] (Gpd1l, D3ZAP9); Glycerol-3-phosphate acyltransferase 2, mitochondrial (Gpat2, D3ZI76); 1-acylglycerol-3-phosphate O-acyltransferase 1; Lipin 2; Diacylglycerol O-acyltransferase 1 (Dgat1, Q9ERM3)

## Metabolites
Clupanodonoyl-CoA; Coenzyme A; DG(18:4(6Z,9Z,12Z,15Z)/22:5(7Z,10Z,13Z,16Z,19Z)/0:0); Dihydroxyacetone phosphate; Docosahexaenoyl-CoA; Glycerol 3-phosphate; Hydrogen Ion; LPA(18:4(6Z,9Z,12Z,15Z)/0:0); NAD; NADH; PA(18:4(6Z,9Z,12Z,15Z)/22:5(7Z,10Z,13Z,16Z,19Z)); Phosphate; Stearidonoyl-CoA; TG(18:4(6Z,9Z,12Z,15Z)/22:5(7Z,10Z,13Z,16Z,19Z)/22:6(4Z,7Z,10Z,13Z,16Z,19Z)); Water

## Reactions and transport
1. NADH + Dihydroxyacetone phosphate + Hydrogen Ion => NAD + Glycerol 3-phosphate; enzyme: Glycerol-3-phosphate dehydrogenase [NAD(+)], cytoplasmic (Gpd1l)
2. Glycerol 3-phosphate + Stearidonoyl-CoA => Coenzyme A + LPA(18:4(6Z,9Z,12Z,15Z)/0:0); enzyme: Glycerol-3-phosphate acyltransferase 2, mitochondrial (Gpat2)
3. Transport: LPA(18:4(6Z,9Z,12Z,15Z)/0:0) [Mitochondrial Outer Membrane] => LPA(18:4(6Z,9Z,12Z,15Z)/0:0) [Endoplasmic Reticulum Membrane]
4. Clupanodonoyl-CoA + LPA(18:4(6Z,9Z,12Z,15Z)/0:0) => Coenzyme A + PA(18:4(6Z,9Z,12Z,15Z)/22:5(7Z,10Z,13Z,16Z,19Z)); enzyme: 1-acylglycerol-3-phosphate O-acyltransferase 1
5. Water + PA(18:4(6Z,9Z,12Z,15Z)/22:5(7Z,10Z,13Z,16Z,19Z)) => DG(18:4(6Z,9Z,12Z,15Z)/22:5(7Z,10Z,13Z,16Z,19Z)/0:0) + Phosphate; enzyme: Lipin 2
6. Docosahexaenoyl-CoA + DG(18:4(6Z,9Z,12Z,15Z)/22:5(7Z,10Z,13Z,16Z,19Z)/0:0) => Coenzyme A + TG(18:4(6Z,9Z,12Z,15Z)/22:5(7Z,10Z,13Z,16Z,19Z)/22:6(4Z,7Z,10Z,13Z,16Z,19Z)); enzyme: Diacylglycerol O-acyltransferase (Dgat1)

## Linked pathways
Glycolysis via Dihydroxyacetone phosphate